Organism: Saccharomyces cerevisiae
Category: Metabolite Pathway / Metabolic

Summary
The biosynthesis of cardiolipin (CL) begins in the endoplasmic reticulum. Glycerone phosphate interacts with an NADPH resulting in the release of NADP and glycerol 3-phosphate. Glycerol 3-phosphate reacts with glycerol-3-phosphate O-acyltransferase resulting in the release of 1-acyl-sn-glycerol 3-phosphate (lysophosphatidic acid or LysoPA). The resulting compound reacts with an acyl-CoA via lysophosphatidate acyltransferase, resulting in the release of a phosphatidic acid (PA or 1,2-diacyl-sn-glycerol 3-phosphate). Phosphatidic acid is transported to the mitochondrial outer membrane. Once in, it gets transported into the mitochondrial inner membrane. The phosphatidic acid reacts with cytidine triphosphate through a phosphatidate cytidyltransferase resulting in the release of a CDP-diacylglycerol (CDP-DG). The resulting compound reacts with a glycerol 3-phosphate through a CDP-diacylglycerol-glycerol-3-phosphate 3-phosphatidyltransferase resulting in the release of cytidine monophosphate and phosphatidylglycerophosphate (PGP). PGP reacts with phosphatidylglycerophosphatase GEP4 resulting in the release of phosphatidylglycerol (PG). PG reacts with a CDP-DG through a cardiolipin synthase resulting in the release of CL and cytidine monophosphate. Cardiolipin remodelling begins with the removal of an acyl chain to form 1-monolysocardiolipin (1-MLCL) via the lipase Cld1p. This is followed by the enzyme Taz1p transferring an acyl chain from a phospholipid (e.g. phosphatidylcholine) to reform cardiolipin.

Proteins
Glycerol-3-phosphate O-acyltransferase 2 (GPT2, P36148); Glycerol-3-phosphate O-acyltransferase 1 (SCT1, P32784); acyl-CoA:lyso-phospholipid acyltransferase (ALE1, Q08548); Probable 1-acyl-sn-glycerol-3-phosphate acyltransferase (SLC1, P33333); Lipase 4 (TGL4, P36165); Lysophosphatidic acid:oleoyl-CoA acyltransferase 1 (LOA1, Q06508); Lipase 5 (TGL5, Q12043); CDP-diacylglycerol--glycerol-3-phosphate 3-phosphatidyltransferase (PGS1, P25578); Phosphatidate cytidylyltransferase, mitochondrial (TAM41, P53230); Phosphatidylglycerophosphatase GEP4, mitochondrial (GEP4, P38812); Protein UPS1, mitochondrial (UPS1, Q05776); Mitochondrial distribution and morphology protein 34 (MDM34, P53083); Phosphatidate cytidylyltransferase (CDS1, P38221); Mitochondrial distribution and morphology protein 35 (MDM35, O60200); Maintenance of mitochondrial morphology protein 1 (MMM1, P41800); Mitochondrial distribution and morphology protein 10 (MDM10, P18409); Mitochondrial distribution and morphology protein 12 (MDM12, Q92328); Cardiolipin synthase (CMP-forming) (CRD1, Q07560); lipase Cldp1 (CENPK1137D_3078, N1P9W4); transacylase Taz1p (CENPK1137D_1833, N1NWI7)

Metabolites
(2E)-Hexadecenoyl-CoA; 1-MLCL(0:0/12:0/14:0/18:1(9Z)); 1-palmitoylglycerol 3-phosphate; 2-MLCL(12:0/14:0/18:1(9Z)/0:0); CDP-DG(12:0/14:0); CDP-DG(18:1(9Z)/22:1(9Z)); CL(12:0/14:0/18:1(9Z)/22:1(9Z)); Coenzyme A; Cytidine monophosphate; Cytidine triphosphate; Glycerol 3-phosphate; Glycerone phosphate; Hydrogen Ion; NADP; NADPH; PA(12:0/14:0); PG(16:0/16:0); PGP(16:0/16:0); Palmityl-CoA; Phosphate; Pyrophosphate; Water

Steps
1. Hydrogen Ion + Glycerone phosphate + NADPH => NADP + Glycerol 3-phosphate
2. (2E)-Hexadecenoyl-CoA + Glycerol 3-phosphate => Coenzyme A + 1-palmitoylglycerol 3-phosphate; catalyst: Glycerol-3-phosphate O-acyltransferase (GPT2, SCT1)
3. Palmityl-CoA + 1-palmitoylglycerol 3-phosphate => Coenzyme A + PA(12:0/14:0); catalyst: oleoyl-CoA: lysophosphatidate acyltransferase (LOA1, ALE1, TGL4, SLC1, TGL5)
4. Transport: PA(12:0/14:0) [Mitochondrial Outer Membrane] => PA(12:0/14:0) [Inner Membrane]; transporter: Ups1/Mdm35p heterodimer (UPS1, MDM35)
5. Transport: PA(12:0/14:0) [Endoplasmic Reticulum] => PA(12:0/14:0) [Mitochondrial Outer Membrane]; transporter: ERMES COMPLEX (MMM1, MDM12, MDM10, MDM34)
6. Cytidine triphosphate + Hydrogen Ion + PA(12:0/14:0) => CDP-DG(12:0/14:0) + Pyrophosphate; catalyst: Phosphatidate cytidylyltransferase (CDS1, TAM41); EC 2.7.7.41
7. CDP-DG(12:0/14:0) + Glycerol 3-phosphate => Cytidine monophosphate + PGP(16:0/16:0) + Hydrogen Ion; catalyst: CDP-diacylglycerol--glycerol-3-phosphate 3-phosphatidyltransferase (PGS1); EC 2.7.8.5
8. Water + PGP(16:0/16:0) => PG(16:0/16:0) + Phosphate; catalyst: Phosphatidylglycerophosphatase GEP4, mitochondrial (GEP4); EC 3.1.3.27
9. CDP-DG(18:1(9Z)/22:1(9Z)) + PG(16:0/16:0) => Cytidine monophosphate + Hydrogen Ion + CL(12:0/14:0/18:1(9Z)/22:1(9Z)); catalyst: Cardiolipin synthase (CMP-forming) (CRD1); EC 2.7.8.41
10. CL(12:0/14:0/18:1(9Z)/22:1(9Z)) => CL(12:0/14:0/18:1(9Z)/22:1(9Z)) (the change is not specified)
11. CL(12:0/14:0/18:1(9Z)/22:1(9Z)) => 1-MLCL(0:0/12:0/14:0/18:1(9Z)); catalyst: lipase Cldp1 (CENPK1137D_3078)
12. 1-MLCL(0:0/12:0/14:0/18:1(9Z)) => 2-MLCL(12:0/14:0/18:1(9Z)/0:0)
13. 2-MLCL(12:0/14:0/18:1(9Z)/0:0) => 2-MLCL(12:0/14:0/18:1(9Z)/0:0) (the change is not specified)
14. 2-MLCL(12:0/14:0/18:1(9Z)/0:0) => CL(12:0/14:0/18:1(9Z)/22:1(9Z)); catalyst: transacylase Taz1p (CENPK1137D_1833)

References
PMID 8196651, PMID 7961476, PMID 15210723, PMID 7476212, PMID 8789261, PMID 9169874, PMID 11544256, PMID 8196765, PMID 24374639, PMID 7608137, PMID 1332308, PMID 8972579, PMID 8203164

Pathway: Cardiolipin Biosynthesis CL(12:0/14:0/18:1(9Z)/22:1(9Z)) (SMP0005496, PW006294)